Starch and sucrose metabolism in an organism or community that the file does not name
Subsystem of M_xanthus_model_V5_4 (BondonMickael/M_xanthus-E_coli-Predation), a genome-scale metabolic model of an organism or community that the file does not name. It holds 7 reactions and 8 genes.
The model file names no subsystems; reactions are grouped by the subsystem or pathway that their identifiers have in BiGG, VMH, KEGG or MetaCyc, so a group may be only a fragment of its pathway.

- Maltose ⇌ TRHL in the cytosol. Maltose alpha-D-glucosylmutase (EC 5.4.99.16), encoded by MXAN_3683 and MXAN_3684 and MXAN_0781. KEGG R01557, R06218; MetaNetX MNXR101757.
- ATP + Glucose-1-phosphate + H+ → ADPglucose + PPi in the cytosol. ATP:alpha-D-glucose-1-phosphate adenylyltransferase [c] (EC 2.7.7.27), encoded by MXAN_1524. Rhea 12123, 12121; KEGG R00948; MetaNetX MNXR140067, MNXR100243.
- beta-D-Glucose 1-phosphate ⇌ beta-D-Glucose 6-phosphate in the cytosol. beta-D-Glucose 1-phosphate 1,6-phosphomutase (EC 5.4.2.6), encoded by MXAN_2697. Rhea 20116; KEGG R02728; MetaNetX MNXR102549.
- Maltose + Amylotriose ⇌ D-Glucose + Maltotetraose in the cytosol. Amylomaltase (maltotriose) (EC 2.4.1.25, 3.2.1.20, 2.4.1.8, 4.2.1.131), encoded by MXAN_0529 and MXAN_6463. Rhea 27971, 21119; KEGG R01555, R06040; MetaNetX MNXR142145, MNXR142292.
- Maltose + Maltotetraose ⇌ D-Glucose + Maltopentaose in the cytosol. Amylomaltase (maltotetraose) (EC 2.4.1.25, 3.2.1.20, 2.4.1.8, 4.2.1.131), encoded by MXAN_0529 and MXAN_6463. Rhea 27971, 21119; KEGG R01555, R06040; MetaNetX MNXR142145, MNXR142292.
- Maltose + Maltopentaose ⇌ D-Glucose + Maltohexaose in the cytosol. Amylomaltase (maltopentaose) (EC 2.4.1.25, 3.2.1.20, 2.4.1.8, 4.2.1.131), encoded by MXAN_0529 and MXAN_6463. Rhea 27971, 21119; KEGG R01555, R06040; MetaNetX MNXR142145, MNXR142292.
- H+ + UDPglucuronate → UDP-xylose + CO2 in the cytosol. UDP-D-glucuronate carboxy-lyase (UDP-D-xylose-forming) [c] (EC 4.1.1.35), encoded by MXAN_3506. Rhea 23917, 23919; KEGG R01384; MetaNetX MNXR105068.

Genes: MXAN_0529, MXAN_6463, MXAN_3683, MXAN_3684, MXAN_0781, MXAN_1524, MXAN_2697, MXAN_3506